JB_bin_2_pep (JianfengLiu1/Biohydrogen_GEMs_iMeta): Purine metabolism
Organism: an organism or community that the file does not name
4 reactions and 2 genes.
The model file names no subsystems; reactions are grouped by the subsystem or pathway that their identifiers have in BiGG, VMH, KEGG or MetaCyc, so a group may be only a fragment of its pathway.

1. AP3S
   ADP + ATP + 4 H+ -> P1,P3-Bis(5-adenosyl) triphosphate + Diphosphate  (cytosol)
   Genes: JB_bin_2_GM000542

2. TPHAP
   H2O + P1,P3-Bis(5-adenosyl) triphosphate -> ADP + AMP + 5 H+  (cytosol)

3. Deoxyguanosine kinase (DGNSK), EC 2.7.1.113, 2.7.1.145, 2.7.1.74
   ATP + Deoxyguanosine -> ADP + DGMP + H+  (cytosol)
   Genes: JB_bin_2_GM000799

4. Nucleoside diphosphate kinase  ATPIDP (NDPK9), EC 2.7.4.6
   ATP + IDP <-> ADP + ITP  (cytosol)

Genes: JB_bin_2_GM000542, JB_bin_2_GM000799